Pyrimidine metabolism in an organism or community that the file does not name
Subsystem of SRR9274664.asm1 (Gibbons-Lab/2021_microbiome_course_data), a genome-scale metabolic model of an organism or community that the file does not name. It holds 20 reactions and 7 genes.
The model file names no subsystems; reactions are grouped by the subsystem or pathway that their identifiers have in BiGG, VMH, KEGG or MetaCyc, so a group may be only a fragment of its pathway.

1. DATP:cytidine 5'-phosphotransferase, EC 2.7.1.48
   Cytidine + DATP → CMP + DADP + H+  (cytosol)
   Genes: k141_9_226

2. DATP:uridine 5'-phosphotransferase, EC 2.7.1.48
   DATP + Uridine → DADP + H+ + UMP  (cytosol)
   Genes: k141_9_226

3. DCMP deaminase, EC 3.5.4.12
   DCMP + H2O + H+ → DUMP + Ammonium  (cytosol)
   Genes: k141_32_120

4. DGTP:cytidine 5'-phosphotransferase, EC 2.7.1.48
   Cytidine + DGTP → CMP + DGDP + H+  (cytosol)
   Genes: k141_9_226

5. DGTP:uridine 5'-phosphotransferase, EC 2.7.1.48
   DGTP + Uridine → DGDP + H+ + UMP  (cytosol)
   Genes: k141_9_226

6. Dihydropyrimidinase, EC 3.5.2.2
   5,6-dihydrouracil + H2O → N-Carbamoyl-beta-alanine + H+  (cytosol)
   Genes: k141_5_118

7. Beta-ureidopropionase, EC 3.5.1.6
   N-Carbamoyl-beta-alanine + H2O + 2 H+ → Beta-Alanine + CO2 + Ammonium  (cytosol)
   Genes: k141_16_445

8. DTTP:cytidine 5'-phosphotransferase, EC 2.7.1.48
   Cytidine + DTTP → CMP + DTDP + H+  (cytosol)
   Genes: k141_9_226

9. DTTP:uridine 5'-phosphotransferase, EC 2.7.1.48
   DTTP + Uridine → DTDP + H+ + UMP  (cytosol)
   Genes: k141_9_226

10. RNTR3_2
   CTP + Reduced FMN → DCTP + FMN C17H19N4O9P + H2O  (cytosol)
   Genes: k141_16_655

11. DCTP:cytidine 5'-phosphotransferase, EC 2.7.1.48
   Cytidine + DCTP → CMP + DCDP + H+  (cytosol)
   Genes: k141_9_226

12. DCTP:uridine 5'-phosphotransferase, EC 2.7.1.48
   DCTP + Uridine → DCDP + H+ + UMP  (cytosol)
   Genes: k141_9_226

13. RNTR4_2
   Reduced FMN + UTP → DUTP + FMN C17H19N4O9P + H2O  (cytosol)
   Genes: k141_16_655

14. DUTP:cytidine 5'-phosphotransferase, EC 2.7.1.48
   Cytidine + DUTP ⇌ CMP + DUDP + H+  (cytosol)
   Genes: k141_9_226

15. DUTP:uridine 5'-phosphotransferase, EC 2.7.1.48
   DUTP + Uridine → DUDP + H+ + UMP  (cytosol)
   Genes: k141_9_226

16. UTP:cytidine 5'-phosphotransferase, EC 2.7.1.48
   Cytidine + UTP → CMP + H+ + UDP  (cytosol)
   Genes: k141_9_226

17. UTP:uridine 5'-phosphotransferase, EC 2.7.1.48
   Uridine + UTP → H+ + UDP + UMP  (cytosol)
   Genes: k141_9_226

18. ITP:cytidine 5'-phosphotransferase, EC 2.7.1.48
   Cytidine + ITP → CMP + H+ + IDP  (cytosol)
   Genes: k141_54_38 or k141_9_226

19. Pyruvate kinase(5), EC 2.7.1.40
   H+ + IDP + Phosphoenolpyruvate → ITP + Pyruvate  (cytosol)
   Genes: k141_9_139

20. Uridine kinase (ITP:Uridine), EC 2.7.1.48
   ITP + Uridine → H+ + IDP + UMP  (cytosol)
   Genes: k141_54_38 or k141_9_226

Genes: k141_16_445, k141_9_226, k141_32_120, k141_5_118, k141_54_38, k141_9_139, k141_16_655